One subsystem of 1249650.3 (emmamglass/Bacterial_Pathogens_GENRE_Database), a genome-scale metabolic model of Ehrlichia chaffeensis str. West Paces: 4 reactions and 4 genes.
The model file names no subsystems; reactions are grouped by the subsystem or pathway that their identifiers have in BiGG, VMH, KEGG or MetaCyc, so a group may be only a fragment of its pathway.
Gene identifiers with a prefix, such as ech:ECH_0732, appear to be sequence matches in KEGG and can belong to other species.

- Phenylpyruvate + L-Glutamate <=> L-Phenylalanine + 2-Oxoglutarate in the cytosol. Phenylalanine Transaminase (EC 2.6.1.1, 2.6.1.5, 2.6.1.57), encoded by ech:ECH_0732.
- 2-Phenylacetamide + H2O + H+ <=> PACT + NH3 in the cytosol. 2-phenylacetamide amidohydrolase (EC 3.5.1.4), encoded by lagg:B0E33_10030.
- Caffeoyl-CoA + S-Adenosyl-L-methionine <=> Feruloyl-CoA + S-Adenosyl-homocysteine + H+ in the cytosol. Caffeoyl-CoA O-methyltransferase (EC 2.1.1.104), encoded by glj:GKIL_3369.
- (3S)-3-Hydroxyadipyl-CoA <=> 5-Carboxy-2-pentenoyl-CoA + H2O in the cytosol. 2,3-Dehydroadipyl-Coa Hydratase (EC 4.2.1.17), encoded by dex:HWD60_13890.

Subsystem: Phenylalanine metabolism